Ubiquinone and other terpenoid-quinone biosynthesis in Limosilactobacillus reuteri subsp. suis
Subsystem of Lactobacillus reuteri ATCC 53608 (Tjmoutinho/Lactobacillus), a genome-scale metabolic model of Limosilactobacillus reuteri subsp. suis. It holds 9 reactions and 5 genes.
The model file names no subsystems; reactions are grouped by the subsystem or pathway that their identifiers have in BiGG, VMH, KEGG or MetaCyc, so a group may be only a fragment of its pathway.

reaction | equation | compartment | EC | gene rule | PMID
rxn00527_c: L-Tyrosine:2-oxoglutarate aminotransferase | 2-Oxoglutarate + L-Tyrosine <=> L-Glutamate + p-hydroxyphenylpyruvate | cytosol | 2.6.1.1, 2.6.1.5, 2.6.1.57 | 927703_._3_._peg_._1405 or 927703_._3_._peg_._329 or 927703_._3_._peg_._550 | -
rxn02831_c: O-Succinylbenzoate:CoA ligase (AMP-forming) | ATP + CoA + Succinylbenzoate => PPi + AMP + H+ + Succinylbenzoyl-CoA | cytosol | 6.2.1.26 | 927703_._3_._peg_._142 | -
rxn05024_c: 4-(2-carboxyphenyl)-4-oxobutanoyl-CoA dehydratase (cyclizing) | H+ + Succinylbenzoyl-CoA => H2O + 1,4-Dihydroxy-2-naphthoyl-CoA | cytosol | 4.1.3.36 | 927703_._3_._peg_._143 | -
rxn03395_c: S-adenosyl-L-methionine:3-(all-trans-octaprenyl)benzene-1,2-diol 2-O-methyltransferase | S-Adenosyl-L-methionine + 2-Octaprenyl-6-hydroxyphenol => S-Adenosyl-homocysteine + H+ + 2-Octaprenyl-6-methoxyphenol | cytosol | 2.1.1.222 | - | -
rxn03397_c | S-Adenosyl-L-methionine + 2-Octaprenyl-6-methoxy-1,4-benzoquinone => S-Adenosyl-homocysteine + H+ + 2-Octaprenyl-3-methyl-6-methoxy-1,4-benzoquinone | cytosol | 2.1.1.201 | - | -
rxn04139_c: 2-Octaprenyl-3-methyl-6-methoxy-1,4-benzoquinone ,NADPH2:oxygen oxidoreductase | NADPH + O2 + H+ + 2-Octaprenyl-3-methyl-6-methoxy-1,4-benzoquinone => H2O + NADP + 2-Octaprenyl-3-methyl-5-hydroxy-6-methoxy-1,4-benzoquinone | cytosol | 1.14.13.- | - | -
rxn11946_c: 3-demethylubiquinone-9 3-o-methyltransferase | S-Adenosyl-L-methionine + 2-Octaprenyl-3-methyl-5-hydroxy-6-methoxy-1,4-benzoquinone => S-Adenosyl-homocysteine + H+ + Ubiquinone-8 | cytosol | 2.1.1.64 | - | -
rxn03893_c: all-trans-octaprenyl-diphosphate:4-hydroxybenzoate 3-octaprenyltransferase | 4-Hydroxybenzoate + Farnesylfarnesylgeraniol => PPi + H+ + 3-Octaprenyl-4-hydroxybenzoate | cytosol | 2.5.1.-, 2.5.1.39 | - | -
rxn03393_c: 3-octaprenyl-4-hydroxybenzoate carboxy-lyase | H+ + 3-Octaprenyl-4-hydroxybenzoate => CO2 + 2-Octaprenylphenol | cytosol | 4.1.1.- | - | -